Path2Models BMID000000140503: Zeatin biosynthesis
Organism: Novosphingobium aromaticivorans (strain DSM 12444)
1 reaction and 1 gene.
The model assigns no subsystems; reactions are grouped by the KEGG pathway of their KEGG reaction, so a group may be only a fragment of its pathway. Arrows are two-way because the pipeline did not curate directions.

1. delta2-isopentenyl-diphosphate:tRNA isopentenyltransferase, EC 2.5.1.75, 2.5.1.8
   Dimethylallyl diphosphate + polynucleotide ⇌ diphosphate(3-) + tRNA containing 6-isopentenyladenosine  (intracellular)
   Genes: Saro_2260